A KEGG organism pathway
Organism: Rhodococcus aetherivorans PSBB011
Derived from the reference map by orthology, which does not show that the pathway is active here.
Only part of this genome's gene assignments is listed here.

## Reactions
- 4-Hydroxy-2-oxopentanoate => Acetaldehyde. Acetaldehyde + Pyruvate <=> 4-Hydroxy-2-oxopentanoate (R00750, EC 4.1.3.39). Catalysed by 4-hydroxy 2-oxovalerate aldolase: dmpG (JQ505_08090), dmpG (JQ505_21360), dmpG (JQ505_22610), dmpG (JQ505_27445).
- L-Phenylalanine => 2-Phenylacetamide. L-Phenylalanine + Oxygen <=> 2-Phenylacetamide + CO2 (R00698, EC 1.11.1.21). Catalysed by catalase-peroxidase: katG (JQ505_03355).

Name of this pathway: Phenylalanine metabolism - Rhodococcus aetherivorans PSBB011
KEGG pathway raet00360
Class: Metabolism > Amino acid metabolism
